# De Novo Triacylglycerol Biosynthesis TG(14:1(9Z)/15:0/18:2(9Z,12Z)) (SMP0020667, PW021542)

Organism: Homo sapiens
Category: Metabolite Pathway / Metabolic

## Description
A triglyceride (TG, triacylglycerol, TAG, or triacylglyceride) is an ester derived from glycerol and three fatty acids. Triglycerides are the main constituents of body fat in humans and other animals, as well as vegetable fat. They are also present in the blood to enable the bidirectional transference of adipose fat and blood glucose from the liver, and are a major component of human skin oils. (Wikipedia) De novo biosynthesis of triglycerides is also known as the phosphatidic acid pathway, and it is mainly associated with the liver and adipose tissue. All membrane-localized enzymes are coloured dark green in the image. First, dihydroxyacetone phosphate (or glycerone phosphate) from glycolysis is used by the cytosolic enzyme glycerol-3-phosphate dehydrogenase [NAD(+)] to synthesize sn-glycerol 3-phosphate. Second, the mitochondrial outer membrane enzyme glycerol-3-phosphate acyltransferase esterifies an acyl-group to the sn-1 position of sn-glycerol 3-phosphate to form 1-acyl-sn-glycerol 3-phosphate (lysophosphatidic acid or LPA). The next three steps are localized to the endoplasmic reticulum membrane. The enzyme 1-acyl-sn-glycerol-3-phosphate acyltransferase converts LPA into phosphatidic acid (1,2-diacyl-sn-glycerol 3-phosphate) by esterifying an acyl-group to the sn-2 position of the glycerol backbone. Next, magnesium-dependent phosphatidate phosphatase catalyzes the conversion of phosphatidic acid into diacylglycerol. Last, the enzyme diacylglycerol O-acyltransferase synthesizes triacylglycerol from diacylglycerol and a fatty acyl-CoA.

## Steps
1. NADH + Dihydroxyacetone phosphate + Hydrogen Ion => NAD + Glycerol 3-phosphate; catalyst: Glycerol-3-phosphate dehydrogenase [NAD(+)], cytoplasmic (GPD1)
2. Myristoleoyl-CoA + Glycerol 3-phosphate => Coenzyme A + LPA(14:1(9Z)/0:0); catalyst: Glycerol-3-phosphate acyltransferase 1, mitochondrial (GPAM)
3. Pentadecanoyl-CoA + LPA(14:1(9Z)/0:0) => Coenzyme A + PA(14:1(9Z)/15:0); catalyst: 1-acyl-sn-glycerol-3-phosphate acyltransferase alpha (AGPAT1)
4. Water + PA(14:1(9Z)/15:0) => DG(14:1(9Z)/15:0/0:0) + Phosphate; catalyst: Phosphatidate phosphatase LPIN1 (LPIN1)
5. Linoleoyl-CoA + DG(14:1(9Z)/15:0/0:0) => Coenzyme A + TG(14:1(9Z)/15:0/18:2(9Z,12Z)); catalyst: Diacylglycerol O-acyltransferase 1 (DGAT1)

## Linked pathways
Glycolysis via Dihydroxyacetone phosphate

## Proteins
Glycerol-3-phosphate acyltransferase 1, mitochondrial (GPAM, Q9HCL2); Glycerol-3-phosphate dehydrogenase [NAD(+)], cytoplasmic (GPD1, P21695); 1-acyl-sn-glycerol-3-phosphate acyltransferase alpha (AGPAT1, Q99943); Diacylglycerol O-acyltransferase 1 (DGAT1, O75907); Phosphatidate phosphatase LPIN1 (LPIN1, Q14693)

## Metabolites
Coenzyme A; DG(14:1(9Z)/15:0/0:0); Dihydroxyacetone phosphate; Glycerol 3-phosphate; Hydrogen Ion; LPA(14:1(9Z)/0:0); Linoleoyl-CoA; Myristoleoyl-CoA; NAD; NADH; PA(14:1(9Z)/15:0); Pentadecanoyl-CoA; Phosphate; TG(14:1(9Z)/15:0/18:2(9Z,12Z)); Water

## References
PMID 18238778, PMID 21873652, PMID 16214399, PMID 8944226, PMID 24549054, PMID 7772607, PMID 14702039, PMID 17974005